teichuronic acid biosynthesis (B. subtilis 168) in Phocaeicola plebeius DSM 17135
Subsystem of Generated by homology with MetaCyc database (JunGeng/Microbiota-D3), a genome-scale metabolic model of Phocaeicola plebeius DSM 17135. It holds 4 reactions and 5 genes.

1. teichuronic acid transporter
   =>
   Genes: BACPLE_RS03210

2. UDP-glucose 6-dehydrogenase;UDP-glucose dehydrogenase, EC 1.1.1.22
   UDP-alpha-D-glucose + 2 NAD+ + H2O => 2 NADH + 3 H+ + UDP-alpha-D-glucuronate  (system)
   Genes: BACPLE_RS03270 or BACPLE_RS03330
   Rhea 23597; KEGG R00286

3. UDP-N-acetylglucosamine C4-epimerase;UDP-N-acetylgalactosamine 4-epimerase;UDP-N-acetylglucosamine 4-epimerase;UDP-N-acetylglucosamine 4'-epimerase;UDP-N-acetyl-glucosamine 4-epimerase, EC 5.1.3.7
   UDP-N-acetyl-alpha-D-glucosamine <=> UDP-N-acetyl-alpha-D-galactosamine  (system)
   Genes: galE
   Rhea 20520; KEGG R00418

4. UDP-GalNAc:alpha-D-GalNAc-diphosphoundecaprenol alpha-1,6-N-acetylgalactosaminyltransferase
   UDP-N-acetyl-alpha-D-galactosamine + N-acetyl-alpha-D-galactosaminyldiphospho-ditrans,octacis-undecaprenol => N-acetyl-alpha-D-galactosaminyl-(1rarr6)-N-acetyl-alpha-D-galactosaminyl-diphospho-ditrans,octacis-undecaprenol + H+ + UDP  (system)
   Genes: BACPLE_RS07795